Cardiolipin Biosynthesis CL(15:0/16:0/i-19:0/25:0) (SMP0204879, PW206572)

Organism: Homo sapiens
Category: Metabolite Pathway / Metabolic

Description:
Cardiolipin (CL) is an important component of the inner mitochondrial membrane where it constitutes about 20% of the total lipid composition. It is essential for the optimal function of numerous enzymes that are involved in mitochondrial energy metabolism (Wikipedia). Cardiolipin biosynthesis occurs mainly in the mitochondria, but there also exists an alternative synthesis route for CDP-diacylglycerol that takes place in the endoplasmic reticulum. This second route may supplement this pathway. All membrane-localized enzymes are coloured dark green in the image. First, dihydroxyacetone phosphate (or glycerone phosphate) from glycolysis is used by the cytosolic enzyme glycerol-3-phosphate dehydrogenase [NAD(+)] to synthesize sn-glycerol 3-phosphate. Second, the mitochondrial outer membrane enzyme glycerol-3-phosphate acyltransferase esterifies an acyl-group to the sn-1 position of sn-glycerol 3-phosphate to form 1-acyl-sn-glycerol 3-phosphate (lysophosphatidic acid or LPA). Third, the enzyme 1-acyl-sn-glycerol-3-phosphate acyltransferase converts LPA into phosphatidic acid (PA or 1,2-diacyl-sn-glycerol 3-phosphate) by esterifying an acyl-group to the sn-2 position of the glycerol backbone. PA is then transferred to the inner mitochondrial membrane to continue cardiolipin synthesis. Fourth, magnesium-dependent phosphatidate cytidylyltransferase catalyzes the conversion of PA into CDP-diacylglycerol. Fifth, CDP-diacylglycerol--glycerol-3-phosphate 3-phosphatidyltransferase synthesizes phosphatidylglycerophosphate (PGP). Sixth, phosphatidylglycerophosphatase and protein-tyrosine phosphatase dephosphorylates PGP to form phosphatidylglycerol (PG). Last, cardiolipin synthase catalyzes the synthesis of cardiolipin by transferring a phosphatidyl group from a second CDP-diacylglycerol to PG. It requires a divalent metal cation cofactor.

References:
PMID 16678169, PMID 21173190, PMID 22409430, PMID 16460752, PMID 24549054, PMID 7772607, PMID 14702039, PMID 17974005